Glycerophospholipid metabolism in Streptococcus sobrinus NIDR 6715 7
Subsystem of AGORA2 Streptococcus sobrinus NIDR 6715 7, a genome-scale metabolic model of Streptococcus sobrinus NIDR 6715 7, version 2.01. It holds 116 reactions and 14 genes.

1. 14-methyl-hexa-decanoyl-ACP[acyl-carrier-protein] transferase (AIHPDCOATA), EC 2.3.1.180
   14-methyl-hexa-decanoyl-ACP + CoA ⇌ acyl carrier protein + fa12coa,Anteiso-C17:0 CoA Anteisoheptadecanoyl-CoA  (cytosol)
   Genes: DLJ51_RS09260
   MetaNetX MNXR53361

2. 2-methylbutanoyl-CoA[acyl-carrier-protein] transferase (2MBCOATA), EC 2.3.1.180
   2-methylbutanoyl-CoA(4-) + acyl carrier protein ⇌ 2-methylbutanoyl-ACP,2-methylbutyryl-ACP + CoA  (cytosol)
   Genes: DLJ51_RS09260
   MetaNetX MNXR53357

3. 12-methyl-tetra-decanoyl-ACP[acyl-carrier-protein] transferase (AIPDCOATA), EC 2.3.1.180
   12-methyl-tetra-decanoyl-ACP + CoA ⇌ acyl carrier protein + fa4coa,Anteiso-C15:0 CoA Anteisopentadecanoyl-CoA  (cytosol)
   Genes: DLJ51_RS09260
   MetaNetX MNXR53360

4. 2-methylpropionyl-CoA[acyl-carrier-protein] transferase (IBCOATA), EC 2.3.1.180
   acyl carrier protein + isobutyryl-CoA(4-) ⇌ 2-methylpropionyl-ACP,isobutyryl-ACP + CoA  (cytosol)
   Genes: DLJ51_RS09260
   MetaNetX MNXR53359

5. 14-methyl-pentadecanoyl-ACP[acyl-carrier-protein] transferase (IHDCOATA), EC 2.3.1.180
   14-methyl-pentadecanoyl-ACP + CoA ⇌ acyl carrier protein + fa6coa,Iso-C16:0 CoA Isohexadecanoyl-CoA  (cytosol)
   Genes: DLJ51_RS09260
   MetaNetX MNXR53365

6. 15-methyl-hexa-decanoyl-ACP[acyl-carrier-protein] transferase (IHPDCOATA), EC 2.3.1.180
   15-methyl-hexa-decanoyl-ACP + CoA ⇌ acyl carrier protein + fa11coa, Iso-C17:0 CoA Isoheptadecanoyl-CoA  (cytosol)
   Genes: DLJ51_RS09260
   MetaNetX MNXR53363

7. 13-methyl-tetra-decanoyl-ACP[acyl-carrier-protein] transferase (IPDCOATA), EC 2.3.1.180
   13-methyl-tetra-decanoyl-ACP + CoA ⇌ acyl carrier protein + fa3coa,Iso-C15:0 CoA Isopentadecanoyl-CoA  (cytosol)
   Genes: DLJ51_RS09260
   MetaNetX MNXR53362

8. 12-methyl-tridecanoyl-ACP[acyl-carrier-protein] transferase (ITDCOATA), EC 2.3.1.180
   12-methyl-tridecanoyl-ACP + CoA ⇌ acyl carrier protein + fa1coa,Iso-C14:0 CoA Isotetradecanoyl-CoA  (cytosol)
   Genes: DLJ51_RS09260
   MetaNetX MNXR53364

9. 3-methylbutanoyl-CoA[acyl-carrier-protein] transferase (IVCOATA), EC 2.3.1.180
   acyl carrier protein + Isovaleryl-CoA ⇌ 3-methylbutanoyl-ACP,isovaleryl-ACP + CoA  (cytosol)
   Genes: DLJ51_RS09260
   MetaNetX MNXR53358

10. hexadecanoyl-ACP[acyl-carrier-protein] transferase (PMTCOATA), EC 2.3.1.180
   CoA + Palmitoyl-ACP (n-C16:0ACP) ⇌ acyl carrier protein + Palmitoyl-CoA (n-C16:0CoA)  (cytosol)
   Genes: DLJ51_RS09260
   MetaNetX MNXR78083

11. stearyl-ACP[acyl-carrier-protein] transferase (STCOATA), EC 2.3.1.180
   CoA + Octadecanoyl-ACP (n-C18:0ACP) ⇌ acyl carrier protein + Stearoyl-CoA (n-C18:0CoA)  (cytosol)
   Genes: DLJ51_RS09260
   MetaNetX MNXR53368

12. tetradecanoyl-ACP[acyl-carrier-protein] transferase (TDCOATA), EC 2.3.1.180
   CoA + Myristoyl-ACP (n-C14:0ACP) ⇌ acyl carrier protein + Tetradecanoyl-CoA (n-C14:0CoA)  (cytosol)
   Genes: DLJ51_RS09260
   MetaNetX MNXR53366

13. myristoyl-1-acylglycerol-3-phosphate O-acyltransferase (ACOAAGPAT140), EC 2.3.1.51
   1-tetradecanoyl-sn-glycerol 3-phosphate + Tetradecanoyl-CoA (n-C14:0CoA) → CoA + 1,2-ditetradecanoyl-sn-glycerol 3-phosphate  (cytosol)
   Genes: DLJ51_RS02910
   MetaNetX MNXR94333

14. CDP-diacylglycerol synthetase (n-C14:0) (DASYN140), EC 2.7.7.41
   CTP + H+ + 1,2-ditetradecanoyl-sn-glycerol 3-phosphate → CDP-1,2-ditetradecanoylglycerol + Diphosphate  (cytosol)
   Genes: DLJ51_RS09740
   MetaNetX MNXR82152

15. Phosphatidylglycerol synthase (n-C14:0) (PGSA140), EC 2.7.8.5
   CDP-1,2-ditetradecanoylglycerol + Glycerol 3-phosphate → CMP + H+ + Phosphatidylglycerophosphate (ditetradecanoyl, n-C14:0)  (cytosol)
   Genes: DLJ51_RS10335
   MetaNetX MNXR69693

16. phosphatidylglycerol phosphate phosphatase (n-C14:0) (PGPP140), EC 3.1.3.27
   H2O + Phosphatidylglycerophosphate (ditetradecanoyl, n-C14:0) → Phosphatidylglycerol (ditetradecanoyl, n-C14:0) + phosphate  (cytosol)
   Genes: DLJ51_RS04550
   MetaNetX MNXR94243

17. myristoyl-cardiolipin synthase (CLPNS140), EC 2.7.8.-
   2 Phosphatidylglycerol (ditetradecanoyl, n-C14:0) ⇌ cardiolipin (tetratetradecanoyl, n-C14:0) + Glycerol  (cytosol)
   Genes: DLJ51_RS04440
   MetaNetX MNXR94338

18. palmitoyl-cardiolipin synthase (CLPNS160), EC 2.7.8.-
   2 Phosphatidylglycerol (dihexadecanoyl, n-C16:0) ⇌ cardiolipin (tetrahexadecanoyl, n-C16:0) + Glycerol  (cytosol)
   Genes: DLJ51_RS04440
   MetaNetX MNXR80553

19. stearoyl-cardiolipin synthase (CLPNS180), EC 2.7.8.-
   2 Phosphatidylglycerol (dioctadecanoyl, n-C18:0) ⇌ cardiolipin (tetraoctadecanoyl, n-C18:0) + Glycerol  (cytosol)
   Genes: DLJ51_RS04440
   MetaNetX MNXR80555

20. anteisopentadecanoyl-cardiolipin synthase (CLPNSAI15), EC 2.7.8.-
   2 Phosphatidylglycerol (12-methyl-tetradecanoyl, anteiso-C15) ⇌ cardiolipin (12-methyl-tetradecanoyl, anteiso-C15) + Glycerol  (cytosol)
   Genes: DLJ51_RS04440
   MetaNetX MNXR80560

21. anteisoheptadecanoyl-cardiolipin synthase (CLPNSAI17), EC 2.7.8.-
   2 Phosphatidylglycerol (14-methyl-hexadecanoyl, anteiso-C17) ⇌ cardiolipin (14-methyl-hexadecanoyl, anteiso-C17) + Glycerol  (cytosol)
   Genes: DLJ51_RS04440
   MetaNetX MNXR80557

22. isotetradecanoyl-cardiolipin synthase (CLPNSI14), EC 2.7.8.-
   2 Phosphatidylglycerol (12-methyltridecanoyl, iso-C14) ⇌ cardiolipin (12-methyl-tridecanoyl, iso-C14) + Glycerol  (cytosol)
   Genes: DLJ51_RS04440
   MetaNetX MNXR80558

23. isopentadecanoyl-cardiolipin synthase (CLPNSI15), EC 2.7.8.-
   2 Phosphatidylglycerol (13-methyltetradecanoyl, iso-C15) ⇌ cardiolipin (13-methyl-tetradecanoyl, iso-C15) + Glycerol  (cytosol)
   Genes: DLJ51_RS04440
   MetaNetX MNXR80559

24. isohexadecanoyl-cardiolipin synthase (CLPNSI16), EC 2.7.8.-
   2 Phosphatidylglycerol (14-methylpentadecanoyl, iso-C16) ⇌ cardiolipin (14-methyl-pentadecanoyl, iso-C16) + Glycerol  (cytosol)
   Genes: DLJ51_RS04440
   MetaNetX MNXR80561

25. isoheptadecanoyl-cardiolipin synthase (CLPNSI17), EC 2.7.8.-
   2 Phosphatidylglycerol (15-methyl-hexadecanoyl, iso-C17) ⇌ cardiolipin (15-methyl-hexadecanoyl, iso-C17) + Glycerol  (cytosol)
   Genes: DLJ51_RS04440
   MetaNetX MNXR80556

26. Glycerol dehydrogenase (GLYCDx), EC 1.1.1.6
   Glycerol + NAD+ → glycerone + H+ + NADH  (cytosol)
   Genes: DLJ51_RS03030 or DLJ51_RS07070
   MetaNetX MNXR69172

27. stearoyl-1-acylglycerol-3-phosphate O-acyltransferase (ACOAAGPAT180), EC 2.3.1.51
   1-octadecanoyl-sn-glycerol 3-phosphate + Stearoyl-CoA (n-C18:0CoA) → CoA + 1,2-dioctadecanoyl-sn-glycerol 3-phosphate  (cytosol)
   Genes: DLJ51_RS02910
   MetaNetX MNXR94334

28. CDP-diacylglycerol synthetase (n-C18:0) (DASYN180), EC 2.7.7.41
   CTP + H+ + 1,2-dioctadecanoyl-sn-glycerol 3-phosphate → CDP-1,2-dioctadecanoylglycerol + Diphosphate  (cytosol)
   Genes: DLJ51_RS09740
   MetaNetX MNXR82154

29. Phosphatidylglycerol synthase (n-C18:0) (PGSA180), EC 2.7.8.5
   CDP-1,2-dioctadecanoylglycerol + Glycerol 3-phosphate → CMP + H+ + Phosphatidylglycerophosphate (dioctadecanoyl, n-C18:0)  (cytosol)
   Genes: DLJ51_RS10335
   MetaNetX MNXR69698

30. phosphatidylglycerol phosphate phosphatase (n-C18:0) (PGPP180), EC 3.1.3.27
   H2O + Phosphatidylglycerophosphate (dioctadecanoyl, n-C18:0) → Phosphatidylglycerol (dioctadecanoyl, n-C18:0) + phosphate  (cytosol)
   Genes: DLJ51_RS04550
   MetaNetX MNXR69686

31. Phosphatidylserine syntase (n-C18:0) (PSSA180), EC 2.7.8.8
   CDP-1,2-dioctadecanoylglycerol + L-serine → CMP + H+ + phosphatidylserine (dioctadecanoyl, n-C18:0)  (cytosol)
   MetaNetX MNXR69817

32. Phosphatidylserine decarboxylase (n-C18:0) (PSD180), EC 4.1.1.65
   H+ + phosphatidylserine (dioctadecanoyl, n-C18:0) → CO2 + phosphatidylethanolamine (dioctadecanoyl, n-C18:0)  (cytosol)
   MetaNetX MNXR69806

33. palmitoyl-1-acylglycerol-3-phosphate O-acyltransferase (ACOAAGPAT160), EC 2.3.1.51
   1-hexadecanoyl-sn-glycerol 3-phosphate + Palmitoyl-CoA (n-C16:0CoA) → CoA + 1,2-dihexadecanoyl-sn-glycerol 3-phosphate  (cytosol)
   Genes: DLJ51_RS02910
   MetaNetX MNXR94332

34. CDP-diacylglycerol synthetase (n-C16:0) (DASYN160), EC 2.7.7.41
   CTP + H+ + 1,2-dihexadecanoyl-sn-glycerol 3-phosphate → CDP-1,2-dihexadecanoylglycerol + Diphosphate  (cytosol)
   Genes: DLJ51_RS09740
   MetaNetX MNXR82153

35. Phosphatidylglycerol synthase (n-C16:0) (PGSA160), EC 2.7.8.5
   CDP-1,2-dihexadecanoylglycerol + Glycerol 3-phosphate → CMP + H+ + Phosphatidylglycerophosphate (dihexadecanoyl, n-C16:0)  (cytosol)
   Genes: DLJ51_RS10335
   MetaNetX MNXR69695

36. phosphatidylglycerol phosphate phosphatase (n-C16:0) (PGPP160), EC 3.1.3.27
   H2O + Phosphatidylglycerophosphate (dihexadecanoyl, n-C16:0) → Phosphatidylglycerol (dihexadecanoyl, n-C16:0) + phosphate  (cytosol)
   Genes: DLJ51_RS04550
   MetaNetX MNXR69683

37. isotetradecanoyl-1-acylglycerol-3-phosphate O-acyltransferase (ACOAAGPATI14), EC 2.3.1.51
   1-isotetradecanoyl-sn-glycerol 3-phosphate (12-methyl-tridecanoyl, iso-C14) + fa1coa,Iso-C14:0 CoA Isotetradecanoyl-CoA → CoA + H+ + 1,2-diisotetradecanoyl-sn-glycerol 3-phosphate (12-methyl-tridecanoyl, iso-C14)  (cytosol)
   Genes: DLJ51_RS02910
   MetaNetX MNXR28673

38. isotetradecanoyl-phosphatidate cytidylyltransferase (DASYNI14), EC 2.7.7.41
   CTP + H+ + 1,2-diisotetradecanoyl-sn-glycerol 3-phosphate (12-methyl-tridecanoyl, iso-C14) → CDP-1,2-diisotetradecanoylglycerol (12-methyl-tridecanoyl, iso-C14) + Diphosphate  (cytosol)
   Genes: DLJ51_RS09740
   MetaNetX MNXR80503

39. isotetradecanoyl-CDPdiacylglycerolsn-glycerol-3-phosphate 3-phosphatidyltransferase (PGSAI14), EC 2.7.8.5
   CDP-1,2-diisotetradecanoylglycerol (12-methyl-tridecanoyl, iso-C14) + Glycerol 3-phosphate → CMP + H+ + Phosphatidylglycerophosphate (12-methyltridecanoyl, iso-C14)  (cytosol)
   Genes: DLJ51_RS10335
   MetaNetX MNXR28718

40. isotetradecanoyl-Phosphatidylglycerophosphate phosphohydrolase (PGPPI14), EC 3.1.3.27
   H2O + Phosphatidylglycerophosphate (12-methyltridecanoyl, iso-C14) → Phosphatidylglycerol (12-methyltridecanoyl, iso-C14) + phosphate  (cytosol)
   Genes: DLJ51_RS04550
   MetaNetX MNXR28724

41. isotetradecanoyl-glycerol-3-phosphate O-acyltransferase (G3PATI14), EC 2.3.1.15
   Glycerol 3-phosphate + H+ + fa1coa,Iso-C14:0 CoA Isotetradecanoyl-CoA → 1-isotetradecanoyl-sn-glycerol 3-phosphate (12-methyl-tridecanoyl, iso-C14) + CoA  (cytosol)
   Genes: DLJ51_RS00225 and DLJ51_RS06650
   MetaNetX MNXR28664

42. isopentadecanoyl-1-acylglycerol-3-phosphate O-acyltransferase (ACOAAGPATI15), EC 2.3.1.51
   1-isopentadecanoyl-sn-glycerol 3-phosphate (13-methyl-tetradecanoyl, iso-C15) + fa3coa,Iso-C15:0 CoA Isopentadecanoyl-CoA → CoA + H+ + 1,2-diisopentadecanoyl-sn-glycerol 3-phosphate (13-methyl-tetradecanoyl, iso-C15)  (cytosol)
   Genes: DLJ51_RS02910
   MetaNetX MNXR28674

43. isopentadecanoyl-phosphatidate cytidylyltransferase (DASYNI15), EC 2.7.7.41
   CTP + H+ + 1,2-diisopentadecanoyl-sn-glycerol 3-phosphate (13-methyl-tetradecanoyl, iso-C15) → CDP-1,2-diisopentadecanoylglycerol (13-methyl-tetradecanoyl, iso-C15) + Diphosphate  (cytosol)
   Genes: DLJ51_RS09740
   MetaNetX MNXR80504

44. isopentadecanoyl-CDPdiacylglycerolsn-glycerol-3-phosphate 3-phosphatidyltransferase (PGSAI15), EC 2.7.8.5
   CDP-1,2-diisopentadecanoylglycerol (13-methyl-tetradecanoyl, iso-C15) + Glycerol 3-phosphate → CMP + H+ + Phosphatidylglycerophosphate (13-methyltetradecanoyl, iso-C15)  (cytosol)
   Genes: DLJ51_RS10335
   MetaNetX MNXR28719

45. isopentadecanoyl-Phosphatidylglycerophosphate phosphohydrolase (PGPPI15), EC 3.1.3.27
   H2O + Phosphatidylglycerophosphate (13-methyltetradecanoyl, iso-C15) → Phosphatidylglycerol (13-methyltetradecanoyl, iso-C15) + phosphate  (cytosol)
   Genes: DLJ51_RS04550
   MetaNetX MNXR28725

46. isopentadecanoyl-glycerol-3-phosphate O-acyltransferase (G3PATI15), EC 2.3.1.15
   Glycerol 3-phosphate + H+ + fa3coa,Iso-C15:0 CoA Isopentadecanoyl-CoA → 1-isopentadecanoyl-sn-glycerol 3-phosphate (13-methyl-tetradecanoyl, iso-C15) + CoA  (cytosol)
   Genes: DLJ51_RS06650 and DLJ51_RS00225
   MetaNetX MNXR28665

47. isoheptadecanoyl-1-acylglycerol-3-phosphate O-acyltransferase (ACOAAGPATI17), EC 2.3.1.51
   1-isoheptadecanoyl-sn-glycerol 3-phosphate (15-methyl-hexadecanoyl, iso-C17) + fa11coa, Iso-C17:0 CoA Isoheptadecanoyl-CoA → CoA + 1,2-diisoheptadecanoyl-sn-glycerol 3-phosphate (15-methyl-hexadecanoyl, iso-C17)  (cytosol)
   Genes: DLJ51_RS02910
   MetaNetX MNXR28672

48. isoheptadecanoyl-phosphatidate cytidylyltransferase (DASYNI17), EC 2.7.7.41
   CTP + H+ + 1,2-diisoheptadecanoyl-sn-glycerol 3-phosphate (15-methyl-hexadecanoyl, iso-C17) → CDP-1,2-diisoheptadecanoylglycerol (15-methyl-hexadecanoyl, iso-C17) + Diphosphate  (cytosol)
   Genes: DLJ51_RS09740
   MetaNetX MNXR80501

49. isoheptadecanoyl-CDPdiacylglycerolsn-glycerol-3-phosphate 3-phosphatidyltransferase (PGSAI17), EC 2.7.8.5
   CDP-1,2-diisoheptadecanoylglycerol (15-methyl-hexadecanoyl, iso-C17) + Glycerol 3-phosphate → CMP + H+ + Phosphatidylglycerophosphate (15-methyl-hexadecanoyl, iso-C17)  (cytosol)
   Genes: DLJ51_RS10335
   MetaNetX MNXR28716

50. isoheptadecanoyl-Phosphatidylglycerophosphate phosphohydrolase (PGPPI17), EC 3.1.3.27
   H2O + Phosphatidylglycerophosphate (15-methyl-hexadecanoyl, iso-C17) → Phosphatidylglycerol (15-methyl-hexadecanoyl, iso-C17) + phosphate  (cytosol)
   Genes: DLJ51_RS04550
   MetaNetX MNXR28722

51. isoheptadecanoyl-CDPdiacylglycerol-serine O-phosphatidyltransferase (PSSAI17), EC 2.7.8.8
   CDP-1,2-diisoheptadecanoylglycerol (15-methyl-hexadecanoyl, iso-C17) + L-serine → CMP + H+ + Phosphatidylserine (15-methyl-hexadecanoyl, iso-C17)  (cytosol)
   MetaNetX MNXR28683

52. isoheptadecanoyl-phosphatidylserine decarboxylase (PSDI17), EC 4.1.1.65
   H+ + Phosphatidylserine (15-methyl-hexadecanoyl, iso-C17) → CO2 + Phosphatidylethanolamine (15-methyl-hexadecanoyl, iso-C17)  (cytosol)
   MetaNetX MNXR28689

53. isoheptadecanoyl-glycerol-3-phosphate O-acyltransferase (G3PATI17), EC 2.3.1.15
   Glycerol 3-phosphate + fa11coa, Iso-C17:0 CoA Isoheptadecanoyl-CoA → 1-isoheptadecanoyl-sn-glycerol 3-phosphate (15-methyl-hexadecanoyl, iso-C17) + CoA  (cytosol)
   Genes: DLJ51_RS00225 and DLJ51_RS06650
   MetaNetX MNXR28662

54. isohexadecanoyl-1-acylglycerol-3-phosphate O-acyltransferase (ACOAAGPATI16), EC 2.3.1.51
   1-isohexadecanoyl-sn-glycerol 3-phosphate (14-methyl-pentadecanoyl, iso-C16) + fa6coa,Iso-C16:0 CoA Isohexadecanoyl-CoA → CoA + H+ + 1,2-diisohexadecanoyl-sn-glycerol 3-phosphate (14-methyl-pentadecanoyl, iso-C16)  (cytosol)
   Genes: DLJ51_RS02910
   MetaNetX MNXR28676

55. isohexadecanoyl-phosphatidate cytidylyltransferase (DASYNI16), EC 2.7.7.41
   CTP + H+ + 1,2-diisohexadecanoyl-sn-glycerol 3-phosphate (14-methyl-pentadecanoyl, iso-C16) → CDP-1,2-diisohexadecanoylglycerol (14-methyl-pentadecanoyl, iso-C16) + Diphosphate  (cytosol)
   Genes: DLJ51_RS09740
   MetaNetX MNXR80506

56. isohexadecanoyl-CDPdiacylglycerolsn-glycerol-3-phosphate 3-phosphatidyltransferase (PGSAI16), EC 2.7.8.5
   CDP-1,2-diisohexadecanoylglycerol (14-methyl-pentadecanoyl, iso-C16) + Glycerol 3-phosphate → CMP + H+ + Phosphatidylglycerophosphate (14-methylpentadecanoyl, iso-C16)  (cytosol)
   Genes: DLJ51_RS10335
   MetaNetX MNXR28721

57. isohexadecanoyl-Phosphatidylglycerophosphate phosphohydrolase (PGPPI16), EC 3.1.3.27
   H2O + Phosphatidylglycerophosphate (14-methylpentadecanoyl, iso-C16) → Phosphatidylglycerol (14-methylpentadecanoyl, iso-C16) + phosphate  (cytosol)
   Genes: DLJ51_RS04550
   MetaNetX MNXR28727

58. isohexadecanoyl-glycerol-3-phosphate O-acyltransferase (G3PATI16), EC 2.3.1.15
   Glycerol 3-phosphate + H+ + fa6coa,Iso-C16:0 CoA Isohexadecanoyl-CoA → 1-isohexadecanoyl-sn-glycerol 3-phosphate (14-methyl-pentadecanoyl, iso-C16) + CoA  (cytosol)
   Genes: DLJ51_RS00225 and DLJ51_RS06650
   MetaNetX MNXR28667

59. anteisopentadecanoyl-1-acylglycerol-3-phosphate O-acyltransferase (ACOAAGPATAI15), EC 2.3.1.51
   1-anteisopentadecanoyl-sn-glycerol 3-phosphate (12-methyl-tetradecanoyl, anteiso-C15) + fa4coa,Anteiso-C15:0 CoA Anteisopentadecanoyl-CoA → CoA + H+ + 1,2-dianteisopentadecanoyl-sn-glycerol 3-phosphate (12-methyl-tetradecanoyl, anteiso-C15)  (cytosol)
   Genes: DLJ51_RS02910
   MetaNetX MNXR28675

60. anteisopentadecanoyl-phosphatidate cytidylyltransferase (DASYNAI15), EC 2.7.7.41
   CTP + H+ + 1,2-dianteisopentadecanoyl-sn-glycerol 3-phosphate (12-methyl-tetradecanoyl, anteiso-C15) → CDP-1,2-dianteisopentadecanoylglycerol (12-methyl-tetradecanoyl, anteiso-C15) + Diphosphate  (cytosol)
   Genes: DLJ51_RS09740
   MetaNetX MNXR80505

61. anteisopentadecanoyl-CDPdiacylglycerolsn-glycerol-3-phosphate 3-phosphatidyltransferase (PGSAAI15), EC 2.7.8.5
   CDP-1,2-dianteisopentadecanoylglycerol (12-methyl-tetradecanoyl, anteiso-C15) + Glycerol 3-phosphate → CMP + H+ + Phosphatidylglycerophosphate (12-methyl-tetradecanoyl, anteiso-C15)  (cytosol)
   Genes: DLJ51_RS10335
   MetaNetX MNXR28720

62. anteisopentadecanoyl-Phosphatidylglycerophosphate phosphohydrolase (PGPPAI15), EC 3.1.3.27
   H2O + Phosphatidylglycerophosphate (12-methyl-tetradecanoyl, anteiso-C15) → Phosphatidylglycerol (12-methyl-tetradecanoyl, anteiso-C15) + phosphate  (cytosol)
   Genes: DLJ51_RS04550
   MetaNetX MNXR28726

63. anteisopentadecanoyl-glycerol-3-phosphate O-acyltransferase (G3PATAI15), EC 2.3.1.15
   fa4coa,Anteiso-C15:0 CoA Anteisopentadecanoyl-CoA + Glycerol 3-phosphate + H+ → 1-anteisopentadecanoyl-sn-glycerol 3-phosphate (12-methyl-tetradecanoyl, anteiso-C15) + CoA  (cytosol)
   Genes: DLJ51_RS06650 and DLJ51_RS00225
   MetaNetX MNXR28666

64. anteisoheptadecanoyl-1-acylglycerol-3-phosphate O-acyltransferase (ACOAAGPATAI17), EC 2.3.1.51
   1-anteisoheptadecanoyl-sn-glycerol 3-phosphate (14-methyl-hexadecanoyl, anteiso-C17) + fa12coa,Anteiso-C17:0 CoA Anteisoheptadecanoyl-CoA → CoA + 1,2-dianteisoheptadecanoyl-sn-glycerol 3-phosphate (14-methyl-hexadecanoyl, anteiso-C17)  (cytosol)
   Genes: DLJ51_RS02910
   MetaNetX MNXR28671

65. anteisoheptadecanoyl-phosphatidate cytidylyltransferase (DASYNAI17), EC 2.7.7.41
   CTP + H+ + 1,2-dianteisoheptadecanoyl-sn-glycerol 3-phosphate (14-methyl-hexadecanoyl, anteiso-C17) → CDP-1,2-dianteisoheptadecanoylglycerol (14-methyl-hexadecanoyl, anteiso-C17) + Diphosphate  (cytosol)
   Genes: DLJ51_RS09740
   MetaNetX MNXR80502

66. anteisoheptadecanoyl-CDPdiacylglycerolsn-glycerol-3-phosphate 3-phosphatidyltransferase (PGSAAI17), EC 2.7.8.5
   CDP-1,2-dianteisoheptadecanoylglycerol (14-methyl-hexadecanoyl, anteiso-C17) + Glycerol 3-phosphate → CMP + H+ + Phosphatidylglycerophosphate (14-methyl-hexadecanoyl, anteiso-C17)  (cytosol)
   Genes: DLJ51_RS10335
   MetaNetX MNXR28717

67. anteisoheptadecanoyl-Phosphatidylglycerophosphate phosphohydrolase (PGPPAI17), EC 3.1.3.27
   H2O + Phosphatidylglycerophosphate (14-methyl-hexadecanoyl, anteiso-C17) → Phosphatidylglycerol (14-methyl-hexadecanoyl, anteiso-C17) + phosphate  (cytosol)
   Genes: DLJ51_RS04550
   MetaNetX MNXR28723

68. anteisoheptadecanoyl-CDPdiacylglycerol-serine O-phosphatidyltransferase (PSSAAI17), EC 2.7.8.8
   CDP-1,2-dianteisoheptadecanoylglycerol (14-methyl-hexadecanoyl, anteiso-C17) + L-serine → CMP + H+ + Phosphatidylserine (14-methyl-hexadecanoyl, anteiso-C17)  (cytosol)
   MetaNetX MNXR28684

69. anteisoheptadecanoyl-phosphatidylserine decarboxylase (PSDAI17), EC 4.1.1.65
   H+ + Phosphatidylserine (14-methyl-hexadecanoyl, anteiso-C17) → CO2 + Phosphatidylethanolamine (14-methyl-hexadecanoyl, anteiso-C17)  (cytosol)
   MetaNetX MNXR28690

70. anteisoheptadecanoyl-glycerol-3-phosphate O-acyltransferase (G3PATAI17), EC 2.3.1.15
   fa12coa,Anteiso-C17:0 CoA Anteisoheptadecanoyl-CoA + Glycerol 3-phosphate → 1-anteisoheptadecanoyl-sn-glycerol 3-phosphate (14-methyl-hexadecanoyl, anteiso-C17) + CoA  (cytosol)
   Genes: DLJ51_RS00225 and DLJ51_RS06650
   MetaNetX MNXR28663

71. apolipoprotein N acyl transferase (APAT), EC 2.3.1.-
   Acetyl-CoA + H2O + 2,3,4,5-Tetrahydrodipicolinate ⇌ N Acetyl L 2 amino 6 oxopimelate + CoA  (cytosol)
   Genes: DLJ51_RS09980
   MetaNetX MNXR7835

72. diacylglycerol kinase (n-C12:0) (DAGK120), EC 2.7.1.107
   1,2-Diacyl-sn-glycerol (didodecanoyl, n-C12:0) + ATP → ADP + H+ + 1,2-didodecanoyl-sn-glycerol 3-phosphate  (cytosol)
   Genes: DLJ51_RS08495
   MetaNetX MNXR94179

73. CDP-diacylglycerol synthetase (n-C12:0) (DASYN120), EC 2.7.7.41
   CTP + H+ + 1,2-didodecanoyl-sn-glycerol 3-phosphate → CDP-1,2-didodecanoylglycerol + Diphosphate  (cytosol)
   Genes: DLJ51_RS09740
   MetaNetX MNXR68647

74. Phosphatidylglycerol synthase (n-C12:0) (PGSA120), EC 2.7.8.5
   CDP-1,2-didodecanoylglycerol + Glycerol 3-phosphate → CMP + H+ + Phosphatidylglycerophosphate (didodecanoyl, n-C12:0)  (cytosol)
   Genes: DLJ51_RS10335
   MetaNetX MNXR69692

75. phosphatidylglycerol phosphate phosphatase (n-C14:0) (PGPP120), EC 3.1.3.27
   H2O + Phosphatidylglycerophosphate (didodecanoyl, n-C12:0) → Phosphatidylglycerol (didodecanoyl, n-C12:0) + phosphate  (cytosol)
   Genes: DLJ51_RS04550
   MetaNetX MNXR69680

76. diacylglycerol kinase (n-C14:0) (DAGK140), EC 2.7.1.107
   1,2-Diacyl-sn-glycerol (ditetradecanoyl, n-C14:0) + ATP → ADP + H+ + 1,2-ditetradecanoyl-sn-glycerol 3-phosphate  (cytosol)
   Genes: DLJ51_RS08495
   MetaNetX MNXR94180

77. diacylglycerol kinase (n-C14:1) (DAGK141), EC 2.7.1.107
   1,2-Diacyl-sn-glycerol (ditetradec-7-enoyl, n-C14:1) + ATP → ADP + H+ + 1,2-ditetradec-7-enoyl-sn-glycerol 3-phosphate  (cytosol)
   Genes: DLJ51_RS08495
   MetaNetX MNXR94181

78. CDP-diacylglycerol synthetase (n-C14:1) (DASYN141), EC 2.7.7.41
   CTP + H+ + 1,2-ditetradec-7-enoyl-sn-glycerol 3-phosphate → CDP-1,2-ditetradec-7-enoylglycerol + Diphosphate  (cytosol)
   Genes: DLJ51_RS09740
   MetaNetX MNXR68649

79. Phosphatidylglycerol synthase (n-C14:1) (PGSA141), EC 2.7.8.5
   CDP-1,2-ditetradec-7-enoylglycerol + Glycerol 3-phosphate → CMP + H+ + Phosphatidylglycerophosphate (ditetradec-7-enoyl, n-C14:1)  (cytosol)
   Genes: DLJ51_RS10335
   MetaNetX MNXR69694

80. phosphatidylglycerol phosphate phosphatase (n-C14:1) (PGPP141), EC 3.1.3.27
   H2O + Phosphatidylglycerophosphate (ditetradec-7-enoyl, n-C14:1) → Phosphatidylglycerol (ditetradec-7-enoyl, n-C14:1) + phosphate  (cytosol)
   Genes: DLJ51_RS04550
   MetaNetX MNXR94244

81. diacylglycerol kinase (n-C16:0) (DAGK160), EC 2.7.1.107
   1,2-Diacyl-sn-glycerol (dihexadecanoyl, n-C16:0) + ATP → ADP + H+ + 1,2-dihexadecanoyl-sn-glycerol 3-phosphate  (cytosol)
   Genes: DLJ51_RS08495
   MetaNetX MNXR82117

82. diacylglycerol kinase (n-C16:1) (DAGK161), EC 2.7.1.107
   1,2-Diacyl-sn-glycerol (dihexadec-9-enoyl, n-C16:1) + ATP → ADP + H+ + 1,2-dihexadec-9-enoyl-sn-glycerol 3-phosphate  (cytosol)
   Genes: DLJ51_RS08495
   MetaNetX MNXR94182

83. CDP-diacylglycerol synthetase (n-C16:1) (DASYN161), EC 2.7.7.41
   CTP + H+ + 1,2-dihexadec-9-enoyl-sn-glycerol 3-phosphate → CDP-1,2-dihexadec-9-enoylglycerol + Diphosphate  (cytosol)
   Genes: DLJ51_RS09740
   MetaNetX MNXR68652

84. Phosphatidylglycerol synthase (n-C16:1) (PGSA161), EC 2.7.8.5
   CDP-1,2-dihexadec-9-enoylglycerol + Glycerol 3-phosphate → CMP + H+ + Phosphatidylglycerophosphate (dihexadec-9-enoyl, n-C16:1)  (cytosol)
   Genes: DLJ51_RS10335
   MetaNetX MNXR69697

85. phosphatidylglycerol phosphate phosphatase (n-C16:1) (PGPP161), EC 3.1.3.27
   H2O + Phosphatidylglycerophosphate (dihexadec-9-enoyl, n-C16:1) → Phosphatidylglycerol (dihexadec-9-enoyl, n-C16:1) + phosphate  (cytosol)
   Genes: DLJ51_RS04550
   MetaNetX MNXR69685

86. diacylglycerol kinase (n-C18:0) (DAGK180), EC 2.7.1.107
   1,2-Diacyl-sn-glycerol (dioctadecanoyl, n-C18:0) + ATP → ADP + H+ + 1,2-dioctadecanoyl-sn-glycerol 3-phosphate  (cytosol)
   Genes: DLJ51_RS08495
   MetaNetX MNXR94183

87. diacylglycerol kinase (n-C18:1) (DAGK181), EC 2.7.1.107
   1,2-Diacyl-sn-glycerol (dioctadec-11-enoyl, n-C18:1) + ATP → ADP + H+ + 1,2-dioctadec-11-enoyl-sn-glycerol 3-phosphate  (cytosol)
   Genes: DLJ51_RS08495
   MetaNetX MNXR94184

88. CDP-diacylglycerol synthetase (n-C18:1) (DASYN181), EC 2.7.7.41
   CTP + H+ + 1,2-dioctadec-11-enoyl-sn-glycerol 3-phosphate → CDP-1,2-dioctadec-11-enoylglycerol + Diphosphate  (cytosol)
   Genes: DLJ51_RS09740
   MetaNetX MNXR68654

89. Phosphatidylglycerol synthase (n-C18:1) (PGSA181), EC 2.7.8.5
   CDP-1,2-dioctadec-11-enoylglycerol + Glycerol 3-phosphate → CMP + H+ + Phosphatidylglycerophosphate (dioctadec-11-enoyl, n-C18:1)  (cytosol)
   Genes: DLJ51_RS10335
   MetaNetX MNXR69699

90. phosphatidylglycerol phosphate phosphatase (n-C18:1) (PGPP181), EC 3.1.3.27
   H2O + Phosphatidylglycerophosphate (dioctadec-11-enoyl, n-C18:1) → Phosphatidylglycerol (dioctadec-11-enoyl, n-C18:1) + phosphate  (cytosol)
   Genes: DLJ51_RS04550
   MetaNetX MNXR69687

91. Glycerophosphodiester Phosphodiesterase (Glycerophosphocholine) (GPDDA1), EC 3.1.4.2, 3.1.4.46
   sn-Glycero-3-phosphocholine + H2O → Choline + Glycerol 3-phosphate + H+  (cytosol)
   Genes: DLJ51_RS03130
   Rhea 16064; KEGG R01030; MetaNetX MNXR100410

92. glycerol-3-phosphate acyltransferase (C12:0) (G3PAT120), EC 2.3.1.15
   Dodecanoyl-ACP (n-C12:0ACP) + Glycerol 3-phosphate → 1-acyl-sn-glycerol 3-phosphate(2-) + acyl carrier protein  (cytosol)
   Genes: DLJ51_RS00225 and DLJ51_RS06650
   MetaNetX MNXR55513

93. 1-tetradecanoyl-sn-glycerol 3-phosphate O-acyltransferase (n-C12:0) (AGPAT120), EC 2.3.1.51
   1-acyl-sn-glycerol 3-phosphate(2-) + Dodecanoyl-ACP (n-C12:0ACP) → acyl carrier protein + 1,2-didodecanoyl-sn-glycerol 3-phosphate  (cytosol)
   Genes: DLJ51_RS02910
   MetaNetX MNXR68311

94. glycerol-3-phosphate acyltransferase (C14:0) (G3PAT140), EC 2.3.1.15
   Glycerol 3-phosphate + Myristoyl-ACP (n-C14:0ACP) → 1-tetradecanoyl-sn-glycerol 3-phosphate + acyl carrier protein  (cytosol)
   Genes: DLJ51_RS00225 and DLJ51_RS06650
   MetaNetX MNXR69065

95. 1-tetradecanoyl-sn-glycerol 3-phosphate O-acyltransferase (n-C14:0) (AGPAT140), EC 2.3.1.51
   1-tetradecanoyl-sn-glycerol 3-phosphate + Myristoyl-ACP (n-C14:0ACP) → acyl carrier protein + 1,2-ditetradecanoyl-sn-glycerol 3-phosphate  (cytosol)
   Genes: DLJ51_RS02910
   MetaNetX MNXR81582

96. glycerol-3-phosphate acyltransferase (C14:1) (G3PAT141), EC 2.3.1.15
   Glycerol 3-phosphate + cis-tetradec-7-enoyl-[acyl-carrier protein] (n-C14:1) → 1-tetradec-7-enoyl-sn-glycerol 3-phosphate + acyl carrier protein  (cytosol)
   Genes: DLJ51_RS00225 and DLJ51_RS06650
   MetaNetX MNXR69066

97. 1-tetradec-7-enoyl-sn-glycerol 3-phosphate O-acyltransferase (n-C14:1) (AGPAT141), EC 2.3.1.51
   1-tetradec-7-enoyl-sn-glycerol 3-phosphate + cis-tetradec-7-enoyl-[acyl-carrier protein] (n-C14:1) → acyl carrier protein + 1,2-ditetradec-7-enoyl-sn-glycerol 3-phosphate  (cytosol)
   Genes: DLJ51_RS02910
   MetaNetX MNXR68313

98. glycerol-3-phosphate acyltransferase (C16:0) (G3PAT160), EC 2.3.1.15
   Glycerol 3-phosphate + Palmitoyl-ACP (n-C16:0ACP) → 1-hexadecanoyl-sn-glycerol 3-phosphate + acyl carrier protein  (cytosol)
   Genes: DLJ51_RS00225 and DLJ51_RS06650
   MetaNetX MNXR69067

99. 1-hexadecanoyl-sn-glycerol 3-phosphate O-acyltransferase (n-C16:0) (AGPAT160), EC 2.3.1.51
   1-hexadecanoyl-sn-glycerol 3-phosphate + Palmitoyl-ACP (n-C16:0ACP) → acyl carrier protein + 1,2-dihexadecanoyl-sn-glycerol 3-phosphate  (cytosol)
   Genes: DLJ51_RS02910
   MetaNetX MNXR81583

100. glycerol-3-phosphate acyltransferase (C16:1) (G3PAT161), EC 2.3.1.15
   Glycerol 3-phosphate + cis-hexadec-9-enoyl-[acyl-carrier protein] (n-C16:1) → 1-hexadec-9-enoyl-sn-glycerol 3-phosphate + acyl carrier protein  (cytosol)
   Genes: DLJ51_RS00225 and DLJ51_RS06650
   MetaNetX MNXR82925

101. 1-hexadec-7-enoyl-sn-glycerol 3-phosphate O-acyltransferase (n-C16:1) (AGPAT161), EC 2.3.1.51
   1-hexadec-9-enoyl-sn-glycerol 3-phosphate + cis-hexadec-9-enoyl-[acyl-carrier protein] (n-C16:1) → acyl carrier protein + 1,2-dihexadec-9-enoyl-sn-glycerol 3-phosphate  (cytosol)
   Genes: DLJ51_RS02910
   MetaNetX MNXR81585

102. glycerol-3-phosphate acyltransferase (C18:0) (G3PAT180), EC 2.3.1.15
   Glycerol 3-phosphate + Octadecanoyl-ACP (n-C18:0ACP) → 1-octadecanoyl-sn-glycerol 3-phosphate + acyl carrier protein  (cytosol)
   Genes: DLJ51_RS06650 and DLJ51_RS00225
   MetaNetX MNXR82926

103. 1-octadecanoyl-sn-glycerol 3-phosphate O-acyltransferase (n-C18:0) (AGPAT180), EC 2.3.1.51
   1-octadecanoyl-sn-glycerol 3-phosphate + Octadecanoyl-ACP (n-C18:0ACP) → acyl carrier protein + 1,2-dioctadecanoyl-sn-glycerol 3-phosphate  (cytosol)
   Genes: DLJ51_RS02910
   MetaNetX MNXR81586

104. glycerol-3-phosphate acyltransferase (C18:1) (G3PAT181), EC 2.3.1.15
   Glycerol 3-phosphate + cis-octadec-11-enoyl-[acyl-carrier protein] (n-C18:1) → 1-octadec-11-enoyl-sn-glycerol 3-phosphate + acyl carrier protein  (cytosol)
   Genes: DLJ51_RS06650 and DLJ51_RS00225
   MetaNetX MNXR82928

105. 1-octadec-7-enoyl-sn-glycerol 3-phosphate O-acyltransferase (n-C18:1) (AGPAT181), EC 2.3.1.51
   1-octadec-11-enoyl-sn-glycerol 3-phosphate + cis-octadec-11-enoyl-[acyl-carrier protein] (n-C18:1) → acyl carrier protein + 1,2-dioctadec-11-enoyl-sn-glycerol 3-phosphate  (cytosol)
   Genes: DLJ51_RS02910
   MetaNetX MNXR81588

106. glycerol-3-phosphate cytidylyltransferase (G3PCT), EC 2.7.7.39
   CTP + Glycerol 3-phosphate + H+ → CDPglycerol + Diphosphate  (cytosol)
   MetaNetX MNXR99874

107. Glycerol-3-Phosphate Dehydrogenase (NAD) (G3PD1), EC 1.1.1.94
   Glycerol 3-phosphate + NAD+ ⇌ Dihydroxyacetone phosphate + H+ + NADH  (cytosol)
   Genes: DLJ51_RS09625
   MetaNetX MNXR2438

108. glycerol-3-phosphate dehydrogenase (NADP) (G3PD2), EC 1.1.1.94
   Glycerol 3-phosphate + NADP+ → Dihydroxyacetone phosphate + H+ + NADPH  (cytosol)
   Genes: DLJ51_RS09625
   Rhea 11099; KEGG R00844; MetaNetX MNXR99877

109. Glycerophosphodiester phosphodiesterase (Glycerophosphoethanolamine) (GPDDA2), EC 3.1.4.46
   sn-Glycero-3-phosphoethanolamine + H2O → Ethanolamine + Glycerol 3-phosphate + H+  (cytosol)
   Genes: DLJ51_RS03130
   MetaNetX MNXR2803

110. Glycerophosphodiester phosphodiesterase (Glycerophosphoglycerol) (GPDDA4), EC 3.1.4.46
   Glycerophosphoglycerol + H2O → Glycerol 3-phosphate + Glycerol + H+  (cytosol)
   Genes: DLJ51_RS03130
   MetaNetX MNXR69183

111. anteisoheptadecanoyl-Diacylglycerol kinase (IAHDGK), EC 2.7.1.107
   1,2-Dianteisoheptadecanoyl-sn-glycerol + ATP → ADP + H+ + 1,2-dianteisoheptadecanoyl-sn-glycerol 3-phosphate (14-methyl-hexadecanoyl, anteiso-C17)  (cytosol)
   Genes: DLJ51_RS08495
   MetaNetX MNXR28711

112. anteisopentadecanoyl-Diacylglycerol kinase (IAPDGK), EC 2.7.1.107
   1,2-Dianteisopentadecanoyl-sn-glycerol + ATP → ADP + H+ + 1,2-dianteisopentadecanoyl-sn-glycerol 3-phosphate (12-methyl-tetradecanoyl, anteiso-C15)  (cytosol)
   Genes: DLJ51_RS08495
   MetaNetX MNXR28714

113. isoheptadecanoyl-Diacylglycerol kinase (IHDGK), EC 2.7.1.107
   1,2-Diisoheptadecanoyl-sn-glycerol + ATP → ADP + H+ + 1,2-diisoheptadecanoyl-sn-glycerol 3-phosphate (15-methyl-hexadecanoyl, iso-C17)  (cytosol)
   Genes: DLJ51_RS08495
   MetaNetX MNXR28710

114. isohexadecanoyl-Diacylglycerol kinase (IHXDGK), EC 2.7.1.107
   1,2-Diisohexadecanoyl-sn-glycerol + ATP → ADP + H+ + 1,2-diisohexadecanoyl-sn-glycerol 3-phosphate (14-methyl-pentadecanoyl, iso-C16)  (cytosol)
   Genes: DLJ51_RS08495
   MetaNetX MNXR28715

115. isopentadecanoyl-Diacylglycerol kinase (IPDGK), EC 2.7.1.107
   1,2-Diisopentadecanoyl-sn-glycerol + ATP → ADP + H+ + 1,2-diisopentadecanoyl-sn-glycerol 3-phosphate (13-methyl-tetradecanoyl, iso-C15)  (cytosol)
   Genes: DLJ51_RS08495
   MetaNetX MNXR28713

116. isotetradecanoyl-Diacylglycerol kinase (ITDGK), EC 2.7.1.107
   1,2-Diisotetradecanoyl-sn-glycerol + ATP → ADP + H+ + 1,2-diisotetradecanoyl-sn-glycerol 3-phosphate (12-methyl-tridecanoyl, iso-C14)  (cytosol)
   Genes: DLJ51_RS08495
   MetaNetX MNXR28712